Leukotriene metabolism in Homo sapiens (part 2 of 2)
Subsystem of blankName (saracardoso/Metabolic_Models), a genome-scale metabolic model of Homo sapiens. It holds 169 reactions and 205 genes.

- 5-oxo-12(R)-hydroxy-eicosa-(8E,10E,14Z)-trienoyl-CoA + AMP + PPi -> 6,7-dihydro-5-oxo-LTB4 + ATP + CoA in the peroxisome. MAR01160 (EC 6.2.1.3), encoded by ACSL4 or ACSBG1 or ACSL3 or ACSBG2 or SLC27A2 or ACSL1 or ACSL6 or ACSL5 or MEIKIN. PMID 9784915. Closed in the default model.
- 5-oxo-12(R)-hydroxy-eicosa-(8E,10E,14Z)-trienoyl-CoA + O2 -> 5-oxo-12(R)-hydroxy-eicosa-(2E,8E,10E,14Z)-tetraenoyl-CoA + H2O2 in the mitochondria. MAR01161 (EC 1.3.3.6), encoded by ACOX3 or ACOX1. PMID 7649996.
- 5-oxo-12(R)-hydroxy-eicosa-(2E,8E,10E,14Z)-tetraenoyl-CoA + H2O -> 3(S),12(R)-dihydroxy-5-oxo-eicosa-(8E,10E,14Z)-trienoyl-CoA in the mitochondria. MAR01163 (EC 4.2.1.17), encoded by HADHA and EHHADH and ECHS1. PMID 7649996.
- 3(S),12(R)-dihydroxy-5-oxo-eicosa-(8E,10E,14Z)-trienoyl-CoA + NAD+ -> 3,5-dioxo-12(R)-hydroxy-eicosa-(8E,10E,14Z)-trienoyl-CoA + H+ + NADH in the mitochondria. MAR01165 (EC 1.1.1.35, 1.1.1.211), encoded by HSD17B10 and HADHA and HADH. PMID 7649996.
- 3,5-dioxo-12(R)-hydroxy-eicosa-(8E,10E,14Z)-trienoyl-CoA + CoA -> 3-oxo-10(R)-hydroxy-octadeca-(6E,8E,12Z)-trienoyl-CoA + acetyl-CoA in the mitochondria. MAR01167 (EC 2.3.1.16, 1.1.1.211), encoded by HADHA and HADHB and ACAA2. PMID 7649996.
- 3-oxo-10(R)-hydroxy-octadeca-(6E,8E,12Z)-trienoyl-CoA + H2O -> 3-oxo-10(R)-hydroxy-octadeca-(6E,8E,12Z)-trienoate + CoA + H+ in the mitochondria. MAR01170 (EC 3.1.2.2), encoded by ACOT7 or ACOT2 or BAAT or ACOT4 or ACOT1 or ACOT6. PMID 11673457.
- 5-oxo-12(R)-hydroxy-eicosa-(8E,10E,14Z)-trienoyl-CoA + O2 -> 5-oxo-12(R)-hydroxy-eicosa-(2E,8E,10E,14Z)-tetraenoyl-CoA + H2O2 in the peroxisome. MAR01162 (EC 1.3.3.6), encoded by ACOX3 or ACOX1. PMID 7649996.
- 5-oxo-12(R)-hydroxy-eicosa-(2E,8E,10E,14Z)-tetraenoyl-CoA + H2O -> 3(S),12(R)-dihydroxy-5-oxo-eicosa-(8E,10E,14Z)-trienoyl-CoA in the peroxisome. MAR01164 (EC 4.2.1.17), encoded by HADHA and EHHADH and ECI1 and ECI2. PMID 7649996.
- 3(S),12(R)-dihydroxy-5-oxo-eicosa-(8E,10E,14Z)-trienoyl-CoA + NAD+ -> 3,5-dioxo-12(R)-hydroxy-eicosa-(8E,10E,14Z)-trienoyl-CoA + H+ + NADH in the peroxisome. MAR01166 (EC 1.1.1.35, 1.1.1.211), encoded by ACAA1 and EHHADH and HSD17B4. PMID 7649996.
- 3,5-dioxo-12(R)-hydroxy-eicosa-(8E,10E,14Z)-trienoyl-CoA + CoA -> 3-oxo-10(R)-hydroxy-octadeca-(6E,8E,12Z)-trienoyl-CoA + acetyl-CoA in the peroxisome. MAR01168 (EC 2.3.1.16), encoded by ACAA1 and MYO5B. PMID 7649996.
- 3-oxo-10(R)-hydroxy-octadeca-(6E,8E,12Z)-trienoyl-CoA + H2O -> 3-oxo-10(R)-hydroxy-octadeca-(6E,8E,12Z)-trienoate + CoA + H+ in the peroxisome. MAR01171 (EC 3.1.2.2), encoded by ACOT7 or ACOT2 or BAAT or ACOT4 or ACOT1 or ACOT6. PMID 11673457.
- 5-oxo-(6E)-12-epi-LTB4 <-> 5-oxo-12-HETE in the cytosol. MAR01186, no gene assigned. PMID 1326548, 7929234.
- 5-oxo-(6E)-12-epi-LTB4 + H+ + NADPH <-> 6-trans-12-epi-LTB4 + NADP+ in the cytosol. MAR01190 (EC 1.1.1.184), encoded by DHRS4 or CBR1 or CBR3. PMID 9694844.
- 5-oxo-(6E)-12-epi-LTB4 + H+ + NADPH <-> 6-trans-12-epi-LTB4 + NADP+ in the mitochondria. MAR01191 (EC 1.1.1.184), encoded by DHRS4 or CBR1 or CBR3. PMID 9694844.
- 5-oxo-(6E)-12-epi-LTB4 + H+ + NADPH <-> 6-trans-12-epi-LTB4 + NADP+ in the peroxisome. MAR01192 (EC 1.1.1.184), encoded by DHRS4 or CBR1 or CBR3. PMID 9694844.
- 5-oxo-(6E)-12-epi-LTB4 + H+ + NADPH <-> 6,7-dihydro-5-oxo-12-epi-LTB4 + NADP+ in the cytosol. MAR01193 (EC 1.14.14.1), encoded by CYP3A43 or CYP2D6 or CYP3A5 or CYP2C18 or CYP2E1 or CYP2J2 or CYP19A1 or CYP1B1 or CYP2C9 or CYP2C8 or CYP1A1 or CYP1A2 or CYP4B1 or CYP2U1 or CYP3A4 or CYP3A7 or CYP2C19 or CYP2S1 or CYP4F11 or CYP4Z1 or CYP4F12 or CYP4X1 or CYP4F8 or CYP2B6 or CYP2F1 or CYP2A13 or CYP2A7 or CYP2A6 or CYP3A7-CYP3A51P. PMID 9694844.
- 6,7-dihydro-12-epi-LTB4 + NADP+ <-> 6,7-dihydro-5-oxo-12-epi-LTB4 + H+ + NADPH in the cytosol. MAR01197, no gene assigned.
- 5-oxo-12(S)-hydroxy-eicosa-(8E,10E,14Z)-trienoyl-CoA + AMP + PPi <-> 6,7-dihydro-5-oxo-12-epi-LTB4 + ATP + CoA in the cytosol. MAR01200 (EC 6.2.1.3), encoded by ACSL4 or ACSBG1 or ACSL3 or ACSBG2 or SLC27A2 or ACSL1 or ACSL6 or ACSL5 or MEIKIN. PMID 9784915.
- 5-oxo-(6E)-12-epi-LTB4 + H+ + NADPH <-> 6,7-dihydro-5-oxo-12-epi-LTB4 + NADP+ in the mitochondria. MAR01194 (EC 1.14.14.1), encoded by CYP3A43 or CYP2D6 or CYP3A5 or CYP2C18 or CYP2E1 or CYP2J2 or CYP19A1 or CYP1B1 or CYP2C9 or CYP2C8 or CYP1A1 or CYP1A2 or CYP4B1 or CYP2U1 or CYP3A4 or CYP3A7 or CYP2C19 or CYP2S1 or CYP4F11 or CYP4Z1 or CYP4F12 or CYP4X1 or CYP4F8 or CYP2B6 or CYP2F1 or CYP2A13 or CYP2A7 or CYP2A6 or CYP3A7-CYP3A51P. PMID 9694844.
- 6,7-dihydro-12-epi-LTB4 + NADP+ <-> 6,7-dihydro-5-oxo-12-epi-LTB4 + H+ + NADPH in the mitochondria. MAR01198, no gene assigned.
- 5-oxo-12(S)-hydroxy-eicosa-(8E,10E,14Z)-trienoyl-CoA + AMP + PPi <-> 6,7-dihydro-5-oxo-12-epi-LTB4 + ATP + CoA in the mitochondria. MAR01201 (EC 6.2.1.3), encoded by ACSL4 or ACSBG1 or ACSL3 or ACSBG2 or SLC27A2 or ACSL1 or ACSL6 or ACSL5 or MEIKIN. PMID 9784915.
- 5-oxo-(6E)-12-epi-LTB4 + H+ + NADPH <-> 6,7-dihydro-5-oxo-12-epi-LTB4 + NADP+ in the endoplasmic reticulum. MAR01195 (EC 1.14.14.1), encoded by CYP3A43 or CYP2D6 or CYP3A5 or CYP2C18 or CYP2E1 or CYP2J2 or CYP19A1 or CYP1B1 or CYP2C9 or CYP2C8 or CYP1A1 or CYP1A2 or CYP4B1 or CYP2U1 or CYP3A4 or CYP3A7 or CYP2C19 or CYP2S1 or CYP4F11 or CYP4Z1 or CYP4F12 or CYP4X1 or CYP4F8 or CYP2B6 or CYP2F1 or CYP2A13 or CYP2A7 or CYP2A6 or CYP3A7-CYP3A51P. PMID 9694844.
- 5-oxo-12(S)-hydroxy-eicosa-(8E,10E,14Z)-trienoyl-CoA + AMP + PPi <-> 6,7-dihydro-5-oxo-12-epi-LTB4 + ATP + CoA in the endoplasmic reticulum. MAR01202 (EC 6.2.1.3), encoded by ACSL4 or ACSBG1 or ACSL3 or ACSBG2 or SLC27A2 or ACSL1 or ACSL6 or ACSL5 or MEIKIN. PMID 9784915.
- 5-oxo-(6E)-12-epi-LTB4 + H+ + NADPH <-> 6,7-dihydro-5-oxo-12-epi-LTB4 + NADP+ in the peroxisome. MAR01196 (EC 1.14.14.1), encoded by CYP3A43 or CYP2D6 or CYP3A5 or CYP2C18 or CYP2E1 or CYP2J2 or CYP19A1 or CYP1B1 or CYP2C9 or CYP2C8 or CYP1A1 or CYP1A2 or CYP4B1 or CYP2U1 or CYP3A4 or CYP3A7 or CYP2C19 or CYP2S1 or CYP4F11 or CYP4Z1 or CYP4F12 or CYP4X1 or CYP4F8 or CYP2B6 or CYP2F1 or CYP2A13 or CYP2A7 or CYP2A6 or CYP3A7-CYP3A51P. PMID 9694844.
- 6,7-dihydro-12-epi-LTB4 + NADP+ <-> 6,7-dihydro-5-oxo-12-epi-LTB4 + H+ + NADPH in the peroxisome. MAR01199, no gene assigned.
- 5-oxo-12(S)-hydroxy-eicosa-(8E,10E,14Z)-trienoyl-CoA + AMP + PPi <-> 6,7-dihydro-5-oxo-12-epi-LTB4 + ATP + CoA in the peroxisome. MAR01203 (EC 6.2.1.3), encoded by ACSL4 or ACSBG1 or ACSL3 or ACSBG2 or SLC27A2 or ACSL1 or ACSL6 or ACSL5 or MEIKIN. PMID 9784915.
- 5-oxo-12(S)-hydroxy-eicosa-(8E,10E,14Z)-trienoyl-CoA + O2 -> 5-oxo-12(S)-hydroxy-eicosa-(2E,8E,10E,14Z)-tetraenoyl-CoA + H2O2 in the mitochondria. MAR01204 (EC 1.3.3.6), encoded by ACOX3 or ACOX1. PMID 7649996.
- 5-oxo-12(S)-hydroxy-eicosa-(2E,8E,10E,14Z)-tetraenoyl-CoA + H2O -> 3(S),12(S)-dihydroxy-5-oxo-eicosa-(8E,10E,14Z)-trienoyl-CoA in the mitochondria. MAR01206 (EC 4.2.1.17), encoded by HADHA and EHHADH and ECHS1. PMID 7649996.
- 3(S),12(S)-dihydroxy-5-oxo-eicosa-(8E,10E,14Z)-trienoyl-CoA + NAD+ -> 3,5-dioxo-12(S)-hydroxy-eicosa-(8E,10E,14Z)-trienoyl-CoA + H+ + NADH in the mitochondria. MAR01208 (EC 1.1.1.35, 1.1.1.211), encoded by HSD17B10 and HADHA and HADH. PMID 7649996.
- 3,5-dioxo-12(S)-hydroxy-eicosa-(8E,10E,14Z)-trienoyl-CoA + CoA -> 3-oxo-10(S)-hydroxy-octadeca-(6E,8E,12Z)-trienoyl-CoA + acetyl-CoA in the mitochondria. MAR01210 (EC 2.3.1.16, 1.1.1.211), encoded by HADHA and HADHB and ACAA2. PMID 7649996.
- 3-oxo-10(S)-hydroxy-octadeca-(6E,8E,12Z)-trienoyl-CoA + H2O -> 3-oxo-10(S)-hydroxy-octadeca-(6E,8E,12Z)-trienoate + CoA + H+ in the mitochondria. MAR01212 (EC 3.1.2.2), encoded by ACOT7 or ACOT2 or BAAT or ACOT4 or ACOT1 or ACOT6. PMID 11673457.
- 5-oxo-12(S)-hydroxy-eicosa-(8E,10E,14Z)-trienoyl-CoA + O2 -> 5-oxo-12(S)-hydroxy-eicosa-(2E,8E,10E,14Z)-tetraenoyl-CoA + H2O2 in the peroxisome. MAR01205 (EC 1.3.3.6), encoded by ACOX3 or ACOX1. PMID 7649996.
- 5-oxo-12(S)-hydroxy-eicosa-(2E,8E,10E,14Z)-tetraenoyl-CoA + H2O -> 3(S),12(S)-dihydroxy-5-oxo-eicosa-(8E,10E,14Z)-trienoyl-CoA in the peroxisome. MAR01207 (EC 4.2.1.17), encoded by HADHA and EHHADH and ECI1 and ECI2. PMID 7649996.
- 3(S),12(S)-dihydroxy-5-oxo-eicosa-(8E,10E,14Z)-trienoyl-CoA + NAD+ -> 3,5-dioxo-12(S)-hydroxy-eicosa-(8E,10E,14Z)-trienoyl-CoA + H+ + NADH in the peroxisome. MAR01209 (EC 1.1.1.35, 1.1.1.211), encoded by ACAA1 and EHHADH and HSD17B4. PMID 7649996.
- 3,5-dioxo-12(S)-hydroxy-eicosa-(8E,10E,14Z)-trienoyl-CoA + CoA -> 3-oxo-10(S)-hydroxy-octadeca-(6E,8E,12Z)-trienoyl-CoA + acetyl-CoA in the peroxisome. MAR01211 (EC 2.3.1.16), encoded by ACAA1 and MYO5B. PMID 7649996.
- 3-oxo-10(S)-hydroxy-octadeca-(6E,8E,12Z)-trienoyl-CoA + H2O -> 3-oxo-10(S)-hydroxy-octadeca-(6E,8E,12Z)-trienoate + CoA + H+ in the peroxisome. MAR01213 (EC 3.1.2.2), encoded by ACOT7 or ACOT2 or BAAT or ACOT4 or ACOT1 or ACOT6. PMID 11673457.
- 20-COOH-10,11-dihydro-LTB4 + NADP+ -> 20-COOH-LTB4 + H+ + NADPH in the mitochondria. MAR01245 (EC 1.1.1.184), encoded by DHRS4 or CBR1 or CBR3. PMID 9862787, 8847485. Closed in the default model.
- 20-COOH-LTB4 + CoA + FAD + H2O + NAD+ -> 18-COOH-LTB4 + acetyl-CoA + FADH2 + H+ + NADH in the mitochondria. MAR01247, no gene assigned.
- 20-COOH-LTB4 + ATP + CoA <-> 20-CoA-20-oxo-LTB4 + AMP + PPi in the mitochondria. MAR01249 (EC 6.2.1.3), encoded by ACSL4 or ACSBG1 or ACSL3 or ACSBG2 or SLC27A2 or ACSL1 or ACSL6 or ACSL5 or MEIKIN. PMID 9784915.
- 20-CoA-20-oxo-LTB4 + O2 -> (18E)-20-oxo-20-CoA-LTB4 + H2O2 in the mitochondria. MAR01253 (EC 1.3.3.6), encoded by ACOX3 or ACOX1. PMID 12054595.
- (18E)-20-oxo-20-CoA-LTB4 + H2O -> 20-CoA-20-oxo-18r-hydroxy-LTB4 in the mitochondria. MAR01255 (EC 4.2.1.17), encoded by HADHA and EHHADH and ECHS1. PMID 12054595.
- 20-CoA-20-oxo-18r-hydroxy-LTB4 + NAD+ -> 18,20-dioxo-20-CoA-LTB4 + H+ + NADH in the mitochondria. MAR01257 (EC 1.1.1.35, 1.1.1.211), encoded by HSD17B10 and HADHA and HADH. PMID 12054595.
- 18,20-dioxo-20-CoA-LTB4 + CoA -> 18-CoA-18-oxo-dinor-LTB4 + acetyl-CoA in the mitochondria. MAR01259 (EC 2.3.1.16, 1.1.1.211), encoded by HADHA and HADHB and ACAA2. PMID 12054595.
- 18-CoA-18-oxo-dinor-LTB4 + H2O -> CoA + H+ + omega-carboxy-trinor-LTB4 in the mitochondria. MAR01261 (EC 3.1.2.2), encoded by ACOT7 or ACOT2 or BAAT or ACOT4 or ACOT1 or ACOT6. PMID 11673457.
- 20-COOH-10,11-dihydro-LTB4 + NADP+ -> 20-COOH-LTB4 + H+ + NADPH in the peroxisome. MAR01246 (EC 1.1.1.184), encoded by DHRS4 or CBR1 or CBR3. PMID 9862787, 8847485. Closed in the default model.
- 20-COOH-LTB4 + ATP + CoA <-> 20-CoA-20-oxo-LTB4 + AMP + PPi in the peroxisome. MAR01251 (EC 6.2.1.3), encoded by ACSL4 or ACSBG1 or ACSL3 or ACSBG2 or SLC27A2 or ACSL1 or ACSL6 or ACSL5 or MEIKIN. PMID 9784915.
- 20-CoA-20-oxo-LTB4 + O2 -> (18E)-20-oxo-20-CoA-LTB4 + H2O2 in the peroxisome. MAR01254 (EC 1.3.3.6), encoded by ACOX3 or ACOX1. PMID 12054595.
- (18E)-20-oxo-20-CoA-LTB4 + H2O -> 20-CoA-20-oxo-18r-hydroxy-LTB4 in the peroxisome. MAR01256 (EC 4.2.1.17), encoded by HADHA and EHHADH and ECI1 and ECI2. PMID 12054595.
- 20-CoA-20-oxo-18r-hydroxy-LTB4 + NAD+ -> 18,20-dioxo-20-CoA-LTB4 + H+ + NADH in the peroxisome. MAR01258 (EC 1.1.1.35, 1.1.1.211), encoded by ACAA1 and EHHADH and HSD17B4. PMID 12054595.
- 18,20-dioxo-20-CoA-LTB4 + CoA -> 18-CoA-18-oxo-dinor-LTB4 + acetyl-CoA in the peroxisome. MAR01260 (EC 2.3.1.16), encoded by ACAA1 and MYO5B. PMID 12054595.
- 18-CoA-18-oxo-dinor-LTB4 + H2O -> CoA + H+ + omega-carboxy-trinor-LTB4 in the peroxisome. MAR01262 (EC 3.1.2.2), encoded by ACOT7 or ACOT2 or BAAT or ACOT4 or ACOT1 or ACOT6. PMID 11673457.
- 20-COOH-LTB4 + ATP + CoA -> 20-CoA-20-oxo-LTB4 + AMP + PPi in the endoplasmic reticulum. MAR01250 (EC 6.2.1.3), encoded by ACSL4 or ACSBG1 or ACSL3 or ACSBG2 or SLC27A2 or ACSL1 or ACSL6 or ACSL5 or MEIKIN. PMID 9784915. Closed in the default model.
- 10,11-dihydro-LTB4-CoA + AMP + PPi -> 10,11-dihydro-LTB4 + ATP + CoA in the mitochondria. MAR01264 (EC 6.2.1.3), encoded by ACSL4 or ACSBG1 or ACSL3 or ACSBG2 or SLC27A2 or ACSL1 or ACSL6 or ACSL5 or MEIKIN. PMID 9784915. Closed in the default model.
- 10,11-dihydro-LTB4-CoA + AMP + PPi -> 10,11-dihydro-LTB4 + ATP + CoA in the endoplasmic reticulum. MAR01265 (EC 6.2.1.3), encoded by ACSL4 or ACSBG1 or ACSL3 or ACSBG2 or SLC27A2 or ACSL1 or ACSL6 or ACSL5 or MEIKIN. PMID 9784915. Closed in the default model.
- 10,11-dihydro-LTB4 + H+ + NADPH + O2 -> 20-OH-10,11-dihydro-LTB4 + H2O + NADP+ in the endoplasmic reticulum. MAR01235 (EC 1.14.13.30), encoded by CYP4F11 or CYP4F22 or CYP4F2 or CYP4F8 or CYP4F3. PMID 9862787, 8244977. Closed in the default model.
- 20-OH-10,11-dihydro-LTB4 + H+ + NADPH + O2 -> 10,11-dihydro-20-dihydroxy-LTB4 + H2O + NADP+ in the endoplasmic reticulum. MAR01237 (EC 1.14.13.30), encoded by CYP4F11 or CYP4F22 or CYP4F2 or CYP4F8 or CYP4F3. PMID 9862787, 8244977.
- 10,11-dihydro-20-dihydroxy-LTB4 + H+ + NADPH + O2 -> 10,11-dihydro-20-trihydroxy-LTB4 + H2O + NADP+ in the endoplasmic reticulum. MAR01239 (EC 1.14.13.30), encoded by CYP4F11 or CYP4F22 or CYP4F2 or CYP4F8 or CYP4F3. PMID 9862787, 8244977.
- 10,11-dihydro-LTB4-CoA + AMP + PPi -> 10,11-dihydro-LTB4 + ATP + CoA in the peroxisome. MAR01266 (EC 6.2.1.3), encoded by ACSL4 or ACSBG1 or ACSL3 or ACSBG2 or SLC27A2 or ACSL1 or ACSL6 or ACSL5 or MEIKIN. PMID 9784915. Closed in the default model.
- 10,11-dihydro-LTB4-CoA + O2 -> 5(S),12(R)-dihydroxy-eicosa-2,8-trans-6,14-cis-tetraenoyl-CoA + H2O2 in the mitochondria. MAR01270 (EC 1.3.3.6), encoded by ACOX3 or ACOX1. PMID 11368003, 9862787.
- 5(S),12(R)-dihydroxy-eicosa-2,8-trans-6,14-cis-tetraenoyl-CoA + H2O -> 3(S),5(S),12(R)-trihydroxy-eicosa-8-trans-6,14-cis-trienoyl-CoA in the mitochondria. MAR01272 (EC 4.2.1.17), encoded by HADHA and EHHADH and ECHS1. PMID 11368003, 9862787.
- 3(S),5(S),12(R)-trihydroxy-eicosa-8-trans-6,14-cis-trienoyl-CoA + NAD+ -> 3-oxo-5(S),12(R)-dihydroxy-eicosa-8-trans-6,14-cis-trienoyl-CoA + H+ + NADH in the mitochondria. MAR01274 (EC 1.1.1.35, 1.1.1.211), encoded by HSD17B10 and HADHA and HADH. PMID 11368003, 9862787.
- 3-oxo-5(S),12(R)-dihydroxy-eicosa-8-trans-6,14-cis-trienoyl-CoA + CoA -> 3(S),10(R)-OH-octadeca-6-trans-4,12-cis-trienoyl-CoA + acetyl-CoA in the mitochondria. MAR01276 (EC 2.3.1.16, 1.1.1.211), encoded by HADHA and HADHB and ACAA2. PMID 9862787, 11368003.
- 3(S),10(R)-OH-octadeca-6-trans-4,12-cis-trienoyl-CoA + H2O -> 3(S),10(R)-OH-octadeca-6-trans-4,12-cis-trienoate + CoA + H+ in the mitochondria. MAR01278 (EC 3.1.2.2), encoded by ACOT7 or ACOT2 or BAAT or ACOT4 or ACOT1 or ACOT6. PMID 11673457.
- 10,11-dihydro-LTB4-CoA + O2 -> 5(S),12(R)-dihydroxy-eicosa-2,8-trans-6,14-cis-tetraenoyl-CoA + H2O2 in the peroxisome. MAR01271 (EC 1.3.3.6), encoded by ACOX3 or ACOX1. PMID 11368003, 9862787.
- 5(S),12(R)-dihydroxy-eicosa-2,8-trans-6,14-cis-tetraenoyl-CoA + H2O -> 3(S),5(S),12(R)-trihydroxy-eicosa-8-trans-6,14-cis-trienoyl-CoA in the peroxisome. MAR01273 (EC 4.2.1.17), encoded by HADHA and EHHADH and ECI1 and ECI2. PMID 11368003, 9862787.
- 3(S),5(S),12(R)-trihydroxy-eicosa-8-trans-6,14-cis-trienoyl-CoA + NAD+ -> 3-oxo-5(S),12(R)-dihydroxy-eicosa-8-trans-6,14-cis-trienoyl-CoA + H+ + NADH in the peroxisome. MAR01275 (EC 1.1.1.35, 1.1.1.211), encoded by ACAA1 and EHHADH and HSD17B4. PMID 11368003, 9862787.
- 3-oxo-5(S),12(R)-dihydroxy-eicosa-8-trans-6,14-cis-trienoyl-CoA + CoA -> 3(S),10(R)-OH-octadeca-6-trans-4,12-cis-trienoyl-CoA + acetyl-CoA in the peroxisome. MAR01277 (EC 2.3.1.16), encoded by ACAA1 and MYO5B. PMID 9862787, 11368003.
- 3(S),10(R)-OH-octadeca-6-trans-4,12-cis-trienoyl-CoA + H2O -> 3(S),10(R)-OH-octadeca-6-trans-4,12-cis-trienoate + CoA + H+ in the peroxisome. MAR01279 (EC 3.1.2.2), encoded by ACOT7 or ACOT2 or BAAT or ACOT4 or ACOT1 or ACOT6. PMID 11673457.
- 10,11-dihydro-12-epi-LTB4 + NADP+ -> 10,11-dihydro-12-oxo-LTB4 + H+ + NADPH in the mitochondria. MAR01281 (EC 1.1.1.184), encoded by DHRS4 or CBR1 or CBR3. Closed in the default model.
- H+ + leukotriene E4 + NADPH + O2 -> 20-hydroxy-LTE4 + H2O + NADP+ in the peroxisome. MAR01287 (EC 1.14.13.34), no gene assigned. PMID 12054595.
- 20-hydroxy-LTE4 + NAD+ -> 20-oxo-LTE4 + H+ + NADH in the peroxisome. MAR01288 (EC 1.1.1.1), encoded by ADHFE1 or ADH6 or ADH1A or ADH7 or ADH1B or ADH5 or ADH4 or ADH1C. PMID 12054595.
- 20-oxo-LTE4 + H2O + NAD+ -> 20-COOH-LTE4 + 2 H+ + NADH in the peroxisome. MAR01289 (EC 1.2.1.3), encoded by ALDH3A2 or ALDH2 or ALDH1B1 or ALDH9A1 or ALDH7A1. PMID 12054595.
- 20-COOH-LTE4-CoA + AMP + PPi <-> 20-COOH-LTE4 + ATP + CoA in the peroxisome. MAR01290 (EC 6.2.1.3), encoded by ACSL4 or ACSBG1 or ACSL3 or ACSBG2 or SLC27A2 or ACSL1 or ACSL6 or ACSL5 or MEIKIN. PMID 9784915.
- 20-COOH-LTE4-CoA + O2 -> (18E)-20-oxo-20-CoA-LTE4 + H2O2 in the peroxisome. MAR01291 (EC 1.3.3.6), encoded by ACOX3 or ACOX1. PMID 12054595.
- (18E)-20-oxo-20-CoA-LTE4 + H2O -> 18(R)-hydroxy-20-oxo-20-CoA-LTE4 in the peroxisome. MAR01292 (EC 4.2.1.17), encoded by HADHA and EHHADH and ECI1 and ECI2. PMID 12054595.
- 18(R)-hydroxy-20-oxo-20-CoA-LTE4 + NAD+ -> 20-COOH-18-oxo-LTE4-CoA + H+ + NADH in the peroxisome. MAR01293 (EC 1.1.1.35, 1.1.1.211), encoded by ACAA1 and EHHADH and HSD17B4. PMID 12054595, 12054595.
- 20-COOH-18-oxo-LTE4-CoA + CoA -> acetyl-CoA + omega-COOH-dinor-LTE4-CoA in the peroxisome. MAR01294 (EC 2.3.1.16), encoded by ACAA1 and MYO5B. PMID 12054595.
- 18-COOH-LTE4 + CoA + H+ <-> H2O + omega-COOH-dinor-LTE4-CoA in the peroxisome. MAR01295 (EC 3.1.2.2), encoded by ACOT7 or ACOT2 or BAAT or ACOT4 or ACOT1 or ACOT6. PMID 11673457.
- O2 + omega-COOH-dinor-LTE4-CoA -> 18-COOH-(16E)-dinor-LTE5-CoA + H2O2 in the peroxisome. MAR01296 (EC 1.3.3.6), encoded by ACAA1 or ACOX3 or ACOX1 or ACOX2. PMID 12054595.
- 18-COOH-(15E)-dinor-LTE4-CoA + NADP+ <-> 18-COOH-(16E)-dinor-LTE5-CoA + H+ + NADPH in the peroxisome. MAR01297 (EC 1.3.1.34), encoded by DECR1 or DECR2. PMID 12054595.
- 16e-18-oxo-18-CoA-dinor-LTE4 <-> 18-COOH-(15E)-dinor-LTE4-CoA in the peroxisome. MAR01298 (EC 5.3.3.8), encoded by HADHA and EHHADH and ECI1 and ECI2. PMID 12054595.
- 16e-18-oxo-18-CoA-dinor-LTE4 + H2O -> 16(S)-hydroxy-18-oxo-18-CoA-LTE4 in the peroxisome. MAR01299 (EC 4.2.1.17), encoded by HADHA and EHHADH and ECI1 and ECI2. PMID 12054595.
- 16(S)-hydroxy-18-oxo-18-CoA-LTE4 + NAD+ -> 16,18-oxo-18-CoA-dinor-LTE4 + H+ + NADH in the peroxisome. MAR01300 (EC 1.1.1.35, 1.1.1.211), encoded by ACAA1 and EHHADH and HSD17B4. PMID 12054595, 12054595.
- 16e-18-oxo-18-CoA-dinor-LTE4 + CoA + H2O -> acetyl-CoA + 5 H+ + omega-COOH-tetranor-LTE3-CoA in the peroxisome. MAR01301 (EC 2.3.1.16), encoded by ACAA1 and MYO5B.
- 3 H+ + O2 + omega-COOH-tetranor-LTE3-CoA -> (13E)-tetranor-16-oxo-16-CoA-LTE4 + H2O2 in the peroxisome. MAR01303 (EC 1.3.3.6), encoded by ACOX3 or ACOX1.
- (13E)-tetranor-16-oxo-16-CoA-LTE4 + H2O -> (13E)-tetranor-16-carboxy-LTE4 + CoA + H+ in the peroxisome. MAR01304 (EC 3.1.2.2), encoded by ACOT7 or ACOT2 or BAAT or ACOT4 or ACOT1 or ACOT6. PMID 11673457.